One subsystem of Path2Models BMID000000142341, a genome-scale metabolic model of Escherichia coli OR:K5:H- (strain ABU 83972): 2 reactions and 3 genes.
The model assigns no subsystems; reactions are grouped by the KEGG pathway of their KEGG reaction, so a group may be only a fragment of its pathway. Arrows are two-way because the pipeline did not curate directions.

1. acetaldehyde:NAD+ oxidoreductase (CoA-acetylating), EC 1.2.1.10
   H(+) + NADH(2-) + acetyl-CoA(4-) <=> CoA + acetaldehyde + NAD(+)  (intracellular)
   Genes: ECABU_c15220 or ECABU_c27650 or MetaCyc_GI9N_3920_MONOMER
   KEGG R00228

2. 4-Oxalocrotonate carboxy-lyase, EC 4.1.1.77
   H(+) + (3E)-2-oxohex-3-enedioate <=> CO(2) + 2-Hydroxy-2,4-pentadienoate  (intracellular)
   KEGG R02602

Genes: ECABU_c15220, ECABU_c27650, MetaCyc_GI9N_3920_MONOMER

Subsystem: Dioxin degradation